androstenedione degradation in an organism or community that the file does not name
Subsystem of L_lactis_310 (DriesClose/Validation-PaRMMoSaHN), a genome-scale metabolic model of an organism or community that the file does not name. It holds 20 reactions and 3 genes.

1. Succinyl-CoA:acetyl-CoA C-acyltransferase, EC 2.3.1.9, 2.3.1.16
   CoA + 3-Oxoadipyl-CoA → Acetyl-CoA + Succinyl-CoA  (cytosol)
   Genes: MAHDIM_08525 or MAHDIM_10125

2. acetyl-CoA:propanoyl-CoA 2-C-acetyltransferase, EC 2.3.1.9, 2.3.1.16
   Acetyl-CoA + Propionyl-CoA ⇌ CoA + 2-Methylacetoacetyl-CoA  (cytosol)
   Genes: MAHDIM_08525 or MAHDIM_10125

3. butanoyl-CoA:acetyl-CoA C-butanoyltransferase, EC 2.3.1.9, 2.3.1.16
   Acetyl-CoA + Butyryl-CoA ⇌ CoA + 3-Oxohexanoyl-CoA  (cytosol)
   Genes: MAHDIM_08525 or MAHDIM_10125

4. Octanoyl-CoA:acetyl-CoA C-acyltransferase, EC 2.3.1.9, 2.3.1.16
   Acetyl-CoA + Octanoyl-CoA ⇌ CoA + 3-Oxodecanoyl-CoA  (cytosol)
   Genes: MAHDIM_08525 or MAHDIM_10125

5. myristoyl-CoA:acetylCoA C-myristoyltransferase, EC 2.3.1.9, 2.3.1.16
   Acetyl-CoA + Myristoyl-CoA ⇌ CoA + 3-Oxopalmitoyl-CoA  (cytosol)
   Genes: MAHDIM_08525 or MAHDIM_10125

6. Decanoyl-CoA:acetyl-CoA C-acyltransferase, EC 2.3.1.9, 2.3.1.16
   Acetyl-CoA + Decanoyl-CoA ⇌ CoA + 3-Oxododecanoyl-CoA  (cytosol)
   Genes: MAHDIM_08525 or MAHDIM_10125

7. Hexanoyl-CoA:acetyl-CoA C-acyltransferase, EC 2.3.1.9, 2.3.1.16
   Acetyl-CoA + Hexanoyl-CoA ⇌ CoA + 3-Oxooctanoyl-CoA  (cytosol)
   Genes: MAHDIM_08525 or MAHDIM_10125

8. rxn03796, EC 2.3.1.9, 2.3.1.16
   CoA + Benzoyl acetyl-CoA ⇌ H+ + Acetyl-CoA + Benzoyl-CoA  (cytosol)
   Genes: MAHDIM_08525 or MAHDIM_10125

9. Acyl-CoA:acetyl-CoA C-acyltransferase, EC 2.3.1.9, 2.3.1.16
   Acetyl-CoA + Acyl-CoA ⇌ CoA + 3-Oxoacyl-CoA  (cytosol)
   Genes: MAHDIM_08525 or MAHDIM_10125

10. Lauroyl-CoA:acetyl-CoA C-acyltransferase, EC 2.3.1.9, 2.3.1.16
   Acetyl-CoA + Lauroyl-CoA ⇌ CoA + 3-Oxotetradecanoyl-CoA  (cytosol)
   Genes: MAHDIM_08525 or MAHDIM_10125

11. rxn07681, EC 2.3.1.9, 2.3.1.16
   Acetyl-CoA + OPC6-CoA ⇌ CoA + 3-Oxo-OPC8-CoA  (cytosol)
   Genes: MAHDIM_08525 or MAHDIM_10125

12. rxn07685, EC 2.3.1.9, 2.3.1.16
   Acetyl-CoA + OPC4-CoA ⇌ CoA + 3-Oxo-OPC6-CoA  (cytosol)
   Genes: MAHDIM_08525 or MAHDIM_10125

13. rxn07689, EC 2.3.1.9, 2.3.1.16
   Acetyl-CoA + (+)-7-Isojasmonic acid CoA ⇌ CoA + 3-Oxo-OPC4-CoA  (cytosol)
   Genes: MAHDIM_08525 or MAHDIM_10125

14. rxn07727, EC 2.3.1.9, 2.3.1.16
   Acetyl-CoA + (4Z,7Z,10Z,13Z,16Z,19Z)-Docosahexaenoyl-CoA ⇌ CoA + (6Z,9Z,12Z,15Z,18Z,21Z)-3-Oxotetracosahexa-6,9,12,15,18,21-enoyl-CoA  (cytosol)
   Genes: MAHDIM_08525 or MAHDIM_10125

15. rxn07743, EC 2.3.1.9, 2.3.1.16
   Acetyl-CoA + (4Z,7Z,10Z,13Z,16Z)-Docosapentaenoyl-CoA ⇌ CoA + (6Z,9Z,12Z,15Z,18Z)-3-Oxotetracosapenta-6,9,12,15,18-enoyl-CoA  (cytosol)
   Genes: MAHDIM_08525 or MAHDIM_10125

16. 7-methyl-3-oxo-6-octenoyl-CoA:acetyl-CoA C-acyltransferase, EC 2.3.1.9, 2.3.1.16
   CoA + 7-Methyl-3-oxo-6-octenoyl-CoA ⇌ Acetyl-CoA + 5-Methylhex-4-enoyl-CoA  (cytosol)
   Genes: MAHDIM_08525 or MAHDIM_10125

17. 3-methylcrotonyl-CoA:acetyl-CoA C-acyltransferase, EC 2.3.1.9, 2.3.1.16
   CoA + 5-Methyl-3-oxo-4-hexenoyl-CoA ⇌ H+ + Acetyl-CoA + Dimethylacryloyl-CoA  (cytosol)
   Genes: MAHDIM_08525 or MAHDIM_10125

18. acetyl-CoA C-acyltransferase, putative / 3-ketoacyl-CoA thiolase, putative, EC 2.3.1.9, 2.3.1.16
   CoA + 3alpha,7alpha-Dihydroxy-5beta-24-oxocholestanoyl-CoA → Propionyl-CoA + Chenodeoxyglycocholoyl-CoA  (cytosol)
   Genes: MAHDIM_08525 or MAHDIM_10125

19. 3-ketoacyl-CoA thiolase, EC 2.3.1.9, 2.3.1.16
   CoA + 3-Oxostearoyl-CoA → H+ + Acetyl-CoA + Palmitoyl-CoA  (cytosol)
   Genes: MAHDIM_08525 or MAHDIM_10125

20. 3-Hydroxy-2-methylpropanoate:NAD+ oxidoreductase, EC 1.1.1.31
   NAD + (2R)-3-hydroxy-2-methylpropanoate ⇌ H+ + NADH + (2S)-2-methyl-3-oxopropanoate  (cytosol)
   Genes: MAHDIM_12565